Purine synthesis in Anaerococcus hydrogenalis DSM 7454
Subsystem of AGORA2 Anaerococcus hydrogenalis DSM 7454, a genome-scale metabolic model of Anaerococcus hydrogenalis DSM 7454, version 2.01. It holds 9 reactions and 8 genes.

reaction | equation | compartment | EC | gene rule | PMID
Phosphoribosylaminoimidazolecarboxamide Formyltransferase | 10-Formyltetrahydrofolate + 5-Amino-1-(5-Phospho-D-ribosyl)imidazole-4-carboxamide <-> 5-Formamido-1-(5-phospho-D-ribosyl)imidazole-4-carboxamide + 5,6,7,8-Tetrahydrofolate | cytosol | 2.1.2.3 | 561177.4.peg.1916 | -
IMP Cyclohydrolase | H2O + IMP <-> 5-Formamido-1-(5-phospho-D-ribosyl)imidazole-4-carboxamide | cytosol | 2.1.2.3, 3.5.4.10 | 561177.4.peg.1916 | -
Glutamine Phosphoribosyldiphosphate Amidotransferase | L-glutamine + H2O + 5-Phospho-alpha-D-ribose 1-diphosphate -> L-glutamate + Diphosphate + 5-Phospho-beta-D-ribosylamine | cytosol | 2.4.2.14 | 561177.4.peg.1330 | -
phosphoribosylglycinamide synthetase | ATP + Glycine + 5-Phospho-beta-D-ribosylamine -> ADP + N1-(5-Phospho-D-ribosyl)glycinamide + H+ + phosphate | cytosol | 6.3.4.13 | 561177.4.peg.1333 | -
phosphoribosylglycinamide formyltransferase, irreversible | 10-Formyltetrahydrofolate + N1-(5-Phospho-D-ribosyl)glycinamide -> N2-Formyl-N1-(5-phospho-D-ribosyl)glycinamide + H+ + 5,6,7,8-Tetrahydrofolate | cytosol | 2.1.2.2 | 561177.4.peg.1332 | -
Phosphoribosylformylglycinamidine Synthase | ATP + N2-Formyl-N1-(5-phospho-D-ribosyl)glycinamide + L-glutamine + H2O -> ADP + 2-(Formamido)-N1-(5-phospho-D-ribosyl)acetamidine + L-glutamate + H+ + phosphate | cytosol | 6.3.5.3 | 561177.4.peg.1917 | -
phosphoribosylaminoimidazole synthase | ATP + 2-(Formamido)-N1-(5-phospho-D-ribosyl)acetamidine -> ADP + 5-amino-1-(5-phospho-D-ribosyl)imidazole + 2 H+ + phosphate | cytosol | 6.3.3.1 | 561177.4.peg.1331 | -
Phosphoribosylaminoimidazole carboxylase | 5-amino-1-(5-phospho-D-ribosyl)imidazole + ATP + Bicarbonate -> 5-amino-1-(5-phospho-D-ribosyl)imidazole-4-carboxylate + ADP + H+ + phosphate | cytosol | 4.1.1.21 | 561177.4.peg.1329 | -
phosphoribosylaminoimidazolesuccinocarboxamide synthase | 5-amino-1-(5-phospho-D-ribosyl)imidazole-4-carboxylate + L-aspartate + ATP -> (S)-2-[5-Amino-1-(5-phospho-D-ribosyl)imidazole-4-carboxamido]succinate + ADP + H+ + phosphate | cytosol | 6.3.2.6 | 561177.4.peg.1328 | -